Pathway: Benzoate degradation - Campylobacter jejuni RM1221
KEGG pathway cjr00362
Organism: Campylobacter jejuni RM1221 (Prokaryotes > Bacteria > Campylobacterota > Campylobacter)
Projected from a reference pathway through KEGG orthologs, so not all of it need apply to this organism.
Class: Metabolism > Xenobiotics biodegradation and metabolism

## Reactions
  2-Hydroxymuconate <=> gamma-Oxalocrotonate (R03966, EC 5.3.2.6). Catalysed by 4-oxalocrotonate tautomerase: CJE0319.
  2-Carboxy-2,5-dihydro-5-oxofuran-2-acetate <=> 2-Oxo-2,3-dihydrofuran-5-acetate. 2-Carboxy-2,5-dihydro-5-oxofuran-2-acetate <=> 2-Oxo-2,3-dihydrofuran-5-acetate + CO2 (R03470, EC 4.1.1.44). Catalysed by 4-carboxymuconolactone decarboxylase: CJE1725.
